# 2,3-Dihydroxybenzoate Biosynthesis (SMP0365557, PW371413)

Organism: Escherichia coli HS
Category: Metabolite Pathway / Metabolic
Propagated by homology from SMP0000774

## Summary
2,3-Dihydroxybenzoate, also known as 2-pyrochatechuic acid or hypogallic acid, is a phenol compound found in bacteria that can be a component of siderophores. These are compounds that strongly bind iron molecules and allow them to be taken up and used by the bacteria in cases of iron scarcity. An example of a siderophore in E. coli is enterobactin, which can be produced from 2,3-dihydroxybenzoate as part of the enterobactin biosynthesis pathway. In this pathway, chorismate, which is the product of the chorismate biosynthesis pathway, is converted to isochorismate in a reaction catalyzed by isochorismate synthase. Following this, a water molecule is added to isochorismate by isochorismatase, which then removes a pyruvic acid molecule as a byproduct, and forms (2S, 3S)-2,3-dihydroxy-2,3-dihydrobenzoate. Finally, 2,3-dihydro-2,3-dihydroxybenzoate dehydrogenase catalyzes the dehydrogenation of (2S, 3S)-2,3-dihydroxy-2,3-dihydrobenzoate into 2-pyrocatechuric acid (2,3-dihydroxybenzoate), using NAD as a cofactor. 2-Pyrocatechuric acid can then be used as a part of the enterobactin biosynthesis pathway, or it can be converted to 2-carboxymuconate by blue copper oxidase cueO.

## References
PMID 8202364, PMID 9278503, PMID 16738553, PMID 2521621, PMID 2521622, PMID 21166461, PMID 2139796, PMID 2536681, PMID 8655506, PMID 9795253